NAD metabolism in Blautia nov ERR1022295
Subsystem of AGORA2 Blautia nov ERR1022295, a genome-scale metabolic model of Blautia nov ERR1022295, version 2.01. It holds 16 reactions and 13 genes.

1. L-aspartate oxidase (ASPO1), EC 1.4.3.16
   L-aspartate + Water + O2 -> Hydrogen peroxide + Ammonium + Oxaloacetate  (cytosol)
   Genes: ERR1022295.contigs.RAST.CDS.2685

2. L-aspartate oxidase (ASPO5), EC 1.4.3.16
   L-aspartate + Fumarate -> proton + Iminoaspartate + Succinate  (cytosol)

3. quinolinate synthase (QULNS), EC 4.1.99.-
   Dihydroxyacetone phosphate + Iminoaspartate -> 2 Water + hydrogenphosphate + quinolinate(2-)  (cytosol)
   Genes: ERR1022295.contigs.RAST.CDS.2688

4. Nicotinate-Nucleotide Diphosphorylase (Carboxylating) (NNDPR), EC 2.4.2.19
   2 proton + 5-Phospho-alpha-D-ribose 1-diphosphate + quinolinate(2-) -> Carbon dioxide + Nicotinate D-ribonucleotide + Diphosphate  (cytosol)
   Genes: ERR1022295.contigs.RAST.CDS.2686

5. Nicotinate-Nucleotide Adenylyltransferase (NNATr), EC 2.7.7.1, 2.7.7.18
   ATP + proton + Nicotinate D-ribonucleotide -> Deamino-NAD+ + Diphosphate  (cytosol)
   Genes: ERR1022295.contigs.RAST.CDS.756

6. NAD synthase (nh3) (NADS1), EC 6.3.1.5, 6.3.5.1
   ATP + Deamino-NAD+ + Ammonium -> AMP + proton + Nicotinamide adenine dinucleotide + Diphosphate  (cytosol)
   Genes: ERR1022295.contigs.RAST.CDS.1448

7. NAD Synthase (Glutamine-Hydrolysing) (NADS2), EC 6.3.5.1
   ATP + Deamino-NAD+ + L-glutamine + Water -> AMP + L-glutamate + proton + Nicotinamide adenine dinucleotide + Diphosphate  (cytosol)
   Genes: ERR1022295.contigs.RAST.CDS.1448

8. Nicotinate-nucleotide dimethylbenzimidazole phosphoribosyltransferase (NNDMBRT), EC 2.4.2.21
   5,6-Dimethylbenzimidazole + Nicotinate D-ribonucleotide -> N1-(5-Phospho-alpha-D-ribosyl)-5,6-dimethylbenzimidazole + proton + Nicotinate  (cytosol)
   Genes: ERR1022295.contigs.RAST.CDS.1696

9. NAPRTase (NAPRT), EC 2.4.2.11
   proton + Nicotinate + 5-Phospho-alpha-D-ribose 1-diphosphate -> Nicotinate D-ribonucleotide + Diphosphate  (cytosol)
   Genes: ERR1022295.contigs.RAST.CDS.113

10. Nicotinate D-Ribonucleotide Phosphohydrolase (NT5C), EC 3.1.3.-, 3.1.3.5
   Water + Nicotinate D-ribonucleotide -> Nicotinate D-ribonucleoside + hydrogenphosphate  (cytosol)
   Genes: ERR1022295.contigs.RAST.CDS.2033 or ERR1022295.contigs.RAST.CDS.1031 or ERR1022295.contigs.RAST.CDS.2034

11. nucleotide phosphatase (NP1_r), EC 2.4.2.1
   proton + Nicotinate + alpha-D-Ribose 1-phosphate <-> Nicotinate D-ribonucleoside + hydrogenphosphate  (cytosol)
   Genes: ERR1022295.contigs.RAST.CDS.325

12. L-aspartate oxidase (ASPO6), EC 1.4.3.16
   L-aspartate + O2 -> Hydrogen peroxide + proton + Iminoaspartate  (cytosol)
   Genes: ERR1022295.contigs.RAST.CDS.2685

13. NAD Kinase (NADK), EC 2.7.1.23
   ATP + Nicotinamide adenine dinucleotide -> ADP + proton + Nicotinamide adenine dinucleotide phosphate  (cytosol)
   Genes: ERR1022295.contigs.RAST.CDS.1583

14. NAD kinase (dTTP) (NADK2), EC 2.7.1.23
   dTTP + Nicotinamide adenine dinucleotide -> dTDP + proton + Nicotinamide adenine dinucleotide phosphate  (cytosol)
   Genes: ERR1022295.contigs.RAST.CDS.1583

15. Purine-Nucleoside Phosphorylase (PNP), EC 2.4.2.-, 2.4.2.1
   hydrogenphosphate + N-Ribosylnicotinamide <-> proton + Nicotinamide + alpha-D-Ribose 1-phosphate  (cytosol)
   Genes: ERR1022295.contigs.RAST.CDS.325

16. nicotinamidase (NNAM), EC 3.5.1.19
   Water + Nicotinamide -> Nicotinate + Ammonium  (cytosol)
   Genes: ERR1022295.contigs.RAST.CDS.1114